Path2Models BMID000000140680: Peptidoglycan biosynthesis
Organism: Porphyromonas gingivalis (strain TDC60)
15 reactions and 21 genes.
The model assigns no subsystems; reactions are grouped by the KEGG pathway of their KEGG reaction, so a group may be only a fragment of its pathway. Arrows are two-way because the pipeline did not curate directions.

reaction | equation | compartment | EC | gene rule | PMID
MNXR5251_i: UDP-N-acetylmuramoyl-L-alanyl-D-glutamyl-meso-2,6-diaminoheptanedioate:D-alanyl-D-alanine ligase(ADP-forming) | H(+) + UDP-N-acetylmuramoyl-L-alanyl-D-glutamyl-6-carboxy-L-lysyl-D-alanyl-D-alanine + ADP + phosphate ⇌ UDP-N-acetylmuramoyl-L-alanyl-D-gamma-glutamyl-meso-2,6-diaminoheptanedioate(4-) + ATP + D-alanyl-D-alanine | intracellular | 6.3.2.10, 6.3.2.15 | PGTDC60_1102 or MetaCyc_GJTB_1126_MONOMER or MetaCyc_GJTB_1137_MONOMER | -
MNXR614_i: D-alanine:D-alanine ligase (ADP-forming) | H(+) + D-alanyl-D-alanine + ADP + phosphate ⇌ 2 D-alanine zwitterion + ATP | intracellular | 6.3.2.4 | PGTDC60_1850 or MetaCyc_GJTB_1898_MONOMER | -
MNXR56012_i: UDP-N-acetylmuramoyl-L-alanyl-D-glutamyl-L-lysine:alanyl-D-alanine ligase (ADP-forming) | H(+) + ADP + UDP-N-acetyl-alpha-D-muramoyl-L-alanyl-gamma-D-glutamyl-L-lysyl-D-alanyl-D-alanine + phosphate ⇌ ATP + D-alanyl-D-alanine + UDP-N-acetylmuramoyl-L-alanyl-D-gamma-glutamyl-L-lysine(3-) | intracellular | 6.3.2.10 | PGTDC60_1102 | -
MNXR5186_i: UDP-N-acetylmuramoyl-L-alanyl-D-glutamate:(L)-meso-2,6-diaminoheptanedioate gamma-ligase (ADP-forming) | H(+) + UDP-N-acetylmuramoyl-L-alanyl-D-gamma-glutamyl-meso-2,6-diaminoheptanedioate(4-) + ADP + phosphate ⇌ ATP + meso-2,6-diaminopimelic acid dizwitterion + UDP-N-acetylmuramoyl-L-alanyl-D-glutamate(4-) | intracellular | 6.3.2.13 | PGTDC60_1700 or MetaCyc_GJTB_1747_MONOMER | -
MNXR5205_i: UDP-N-acetylmuramoyl-L-alanine:D-glutamate ligase(ADP-forming) | H(+) + ADP + phosphate + UDP-N-acetylmuramoyl-L-alanyl-D-glutamate(4-) ⇌ UDP-N-acetylmuramoyl-L-alaninate(3-) + ATP + D-glutamate | intracellular | 6.3.2.9 | PGTDC60_1702 or MetaCyc_GJTB_1749_MONOMER | -
MNXR55986_i: UDP-N-acetylmuramate:L-alanine ligase (ADP-forming) | H(+) + UDP-N-acetylmuramoyl-L-alaninate(3-) + ADP + phosphate ⇌ ATP + L-alanine zwitterion + UDP-N-acetyl-alpha-D-muramate | intracellular | 6.3.2.8 | PGTDC60_1705 or MetaCyc_GJTB_1752_MONOMER | -
MNXR56251_i: UDP-N-acetylmuramate:NADP+ oxidoreductase | H(+) + NADH(2-) + UDP-N-acetyl-3-O-(1-carboxylatovinyl)-alpha-D-glucosamine ⇌ UDP-N-acetyl-alpha-D-muramate + NAD(+) | intracellular | 1.1.1.158 | PGTDC60_2130 | -
MNXR55988_i: UDP-N-acetylmuramate:NADP+ oxidoreductase | H(+) + UDP-N-acetyl-3-O-(1-carboxylatovinyl)-alpha-D-glucosamine + NADPH ⇌ NADP(+) + UDP-N-acetyl-alpha-D-muramate | intracellular | 1.1.1.158 | PGTDC60_2130 or MetaCyc_GJTB_2184_MONOMER | -
MNXR56541_i: undecaprenyl-diphosphate phosphohydrolase | H2O + Undecaprenyl diphosphate ⇌ H(+) + ditrans,octacis-undecaprenyl phosphate + phosphate | intracellular | 3.6.1.27 | PGTDC60_0760 | -
MNXR59903_i: UDPMurAc(oyl-L-Ala-D-gamma-Glu-L-Lys-D-Ala-D-Ala):undecaprenyl-phosphate phospho-N-acetylmuramoyl-pentapeptide-transferase | undecaprenyldiphosphonato-N-acetylmuramoyl-L-alanyl-D-gamma-glutamyl-L-lysyl-D-alanyl-D-alanine + UMP(2-) ⇌ UDP-N-acetyl-alpha-D-muramoyl-L-alanyl-gamma-D-glutamyl-L-lysyl-D-alanyl-D-alanine + ditrans,octacis-undecaprenyl phosphate | intracellular | 2.7.8.13 | PGTDC60_1701 | -
MNXR36199_i: UDP-N-acetylmuramoyl-L-alanyl-gamma-D-glutamyl-meso-2,6-diaminopimeloyl-D-alanyl-D-alanine:undecaprenyl-phosphate phospho-N-acetylmuramoyl-pentapeptide-transferase | UDP-N-acetylmuramoyl-L-alanyl-D-glutamyl-6-carboxy-L-lysyl-D-alanyl-D-alanine + ditrans,octacis-undecaprenyl phosphate ⇌ N-acetylmuramoyl-L-alanyl-D-glutamyl-meso-2,6-diaminopimelyl-D-alanyl-D-alanine-diphosphoundecaprenol + UMP(2-) | intracellular | 2.7.8.13 | PGTDC60_1701 or MetaCyc_GJTB_1748_MONOMER | -
MNXR55985_i: UDP-N-acetyl-D-glucosamine:undecaprenyl-diphospho-N-acetylmuramoyl-L-alanyl-gamma-D-glutamyl-meso-2,6-diaminopimeloyl-D-alanyl-D-alanine 4-beta-N-acetylglucosaminlytransferase | H(+) + N-acetylmuramoyl-L-alanyl-D-glutamyl-meso-2,6-diaminopimelyl-D-alanyl-D-alanine-diphosphoundecaprenyl-N-acetylglucosamine + UDP ⇌ N-acetylmuramoyl-L-alanyl-D-glutamyl-meso-2,6-diaminopimelyl-D-alanyl-D-alanine-diphosphoundecaprenol + UDP-N-acetyl-alpha-D-glucosamine(2-) | intracellular | 2.4.1.227 | PGTDC60_1704 or MetaCyc_GJTB_1751_MONOMER | -
MNXR55980_i: Phosphoenolpyruvate:UDP-N-acetyl-D-glucosamine 1-carboxyvinyl-transferase | UDP-N-acetyl-alpha-D-glucosamine(2-) + phosphoenolpyruvate ⇌ UDP-N-acetyl-3-O-(1-carboxylatovinyl)-alpha-D-glucosamine + phosphate | intracellular | 2.5.1.7 | PGTDC60_2102 or MetaCyc_GJTB_2156_MONOMER | -
MNXR55984_i: UDP-N-acetyl-D-glucosamine:N-acetyl-alpha-D-muramyl(oyl-L-Ala-gamma-D-Glu-L-Lys-D-Ala-D-Ala)-diphosphoundecaprenol 4-beta-N-acetylglucosaminlytransferase | H(+) + undecaprenyldiphosphonato-N-acetyl-(N-acetylglucosaminyl)muramoyl-L-alanyl-gamma-D-glutamyl-L-lysyl-D-alanyl-D-alanine + UDP ⇌ undecaprenyldiphosphonato-N-acetylmuramoyl-L-alanyl-D-gamma-glutamyl-L-lysyl-D-alanyl-D-alanine + UDP-N-acetyl-alpha-D-glucosamine(2-) | intracellular | 2.4.1.227 | PGTDC60_1704 | -
MNXR33795_i: ATP:undecaprenol phosphotransferase | H(+) + ADP + ditrans,octacis-undecaprenyl phosphate ⇌ ATP + di-trans,poly-cis-undecaprenol | intracellular | 2.7.1.66 | MetaCyc_GJTB_779_MONOMER | -